D_piger (behzadk/ParaGEM): Arginine and proline metabolism
Organism: an organism or community that the file does not name
22 reactions and 20 genes.
The model file names no subsystems; reactions are grouped by the subsystem or pathway that their identifiers have in BiGG, VMH, KEGG or MetaCyc, so a group may be only a fragment of its pathway.

- N2-Acetyl-L-ornithine + H2O -> Acetate + Ornithine in the cytosol. Acetylornithine deacetylase (EC 3.5.1.16), encoded by EEB34638_1.
- Carbamoyl phosphate + Ornithine <-> L-Citrulline + H+ + Phosphate in the cytosol. Ornithine carbamoyltransferase (EC 2.1.3.3), encoded by EEB34625_1 or EEB34819_1.
- L-Aspartate + ATP + L-Citrulline -> AMP + N(omega)-(L-Arginino)succinate + H+ + Diphosphate in the cytosol. Argininosuccinate synthase (EC 6.3.4.5), encoded by EEB34753_1.
- N(omega)-(L-Arginino)succinate <-> L-Arginine + Fumarate in the cytosol. Argininosuccinate lyase (EC 4.3.2.1), encoded by EEB34752_1.
- L-Arginine + H+ -> Agmatine + CO2 in the cytosol. Arginine decarboxylase (EC 4.1.1.19), encoded by EEB32660_1.
- Agmatine + H2O -> Putrescine + Urea in the cytosol. Agmatinase (EC 3.5.3.11), encoded by EEB32402_1.
- H2O + L-Prolinylglycine -> Glycine + L-Proline in the cytosol. Aminopeptidase (pro-gly), encoded by EEB33069_1.
- 2 ATP + L-Glutamine + H2O + Bicarbonate -> 2 ADP + Carbamoyl phosphate + L-Glutamate + 2 H+ + Phosphate in the cytosol. Carbamoyl-phosphate synthase (glutamine-hydrolysing) (EC 6.3.5.5), encoded by EEB34754_1 or (EEB34754_1 and EEB34755_1).
- Acetyl-CoA + L-Glutamate -> N-Acetyl-L-glutamate + CoA + H+ in the cytosol. N-acetylglutamate synthase (EC 2.3.1.1), encoded by EEB33931_1.
- N-Acetyl-L-glutamate + ATP -> N-Acetyl-L-glutamyl 5-phosphate + ADP in the cytosol. Acetylglutamate kinase (EC 2.7.2.8), encoded by EEB32412_1.
- N-Acetyl-L-glutamate 5-semialdehyde + NADP+ + Phosphate <-> N-Acetyl-L-glutamyl 5-phosphate + H+ + NADPH in the cytosol. N-acetyl-g-glutamyl-phosphate reductase (EC 1.2.1.38), encoded by EEB34550_1.
- N2-Acetyl-L-ornithine + 2-Oxoglutarate <-> N-Acetyl-L-glutamate 5-semialdehyde + L-Glutamate in the cytosol. Acetylornithine transaminase (EC 2.6.1.11), encoded by EEB32630_1.
- ATP + L-Glutamate -> ADP + L-Glutamate 5-phosphate in the cytosol. Glutamate 5-kinase (EC 2.7.2.11), encoded by EEB33013_1.
- L-Glutamate 5-phosphate + H+ + NADPH -> L-Glutamate 5-semialdehyde + NADP+ + Phosphate in the cytosol. Glutamate-5-semialdehyde dehydrogenase (EC 1.2.1.41), encoded by EEB32427_1.
- L-Glutamate 5-semialdehyde -> 1-Pyrroline-5-carboxylate + H+ + H2O in the cytosol. L-glutamate 5-semialdehyde dehydratase (spontaneous), spontaneous (no gene).
- 1-Pyrroline-5-carboxylate + 2 H+ + NADPH -> NADP+ + L-Proline in the cytosol. Pyrroline-5-carboxylate reductase (EC 1.5.1.2), encoded by EEB32050_1.
- L-Glutamate + 2-keto-4-methylthiobutyrate -> 2-Oxoglutarate + L-Methionine in the cytosol. 2-keto-4-methylthiobutyrate transamination (EC 2.6.1.5, 2.6.1.57), encoded by EEB33401_1.
- 4-Aminobutanoate + 2-Oxoglutarate -> L-Glutamate + Succinic semialdehyde in the cytosol. 4-aminobutyrate transaminase (EC 2.6.1.19), encoded by EEB32192_1.
- 5-Methylthio-D-ribose + ATP -> ADP + H+ + 5-Methylthio-5-deoxy-D-ribose 1-phosphate in the cytosol. 5-methylthioribose kinase (EC 2.7.1.100), no gene assigned.
- 5-Methylthio-5-deoxy-D-ribose 1-phosphate <-> 5-Methylthio-5-deoxy-D-ribulose 1-phosphate in the cytosol. 5-methylthioribose-1-phosphate isomerase (EC 5.3.1.23), encoded by EEB33300_1.
- 5-Methylthio-5-deoxy-D-ribulose 1-phosphate -> H2O + 2,3-diketo-5-methylthio-1-phosphopentane in the cytosol. 5-Methylthio-5-deoxy-D-ribulose 1-phosphate dehydratase (EC 4.2.1.109), no gene assigned.
- 3 H2O + 2 NAD+ + 2,3-diketo-5-methylthio-1-phosphopentane -> Formate + 4 H+ + 2 NADH + Phosphate + 2-keto-4-methylthiobutyrate in the cytosol. 2,3-diketo-5-methylthio-1-phosphopentane degradation reaction, no gene assigned.